Butanoate metabolism in Plesiomonas shigelloides 302-73
Subsystem of AGORA 1.03 Plesiomonas shigelloides 302-73, a genome-scale metabolic model of Plesiomonas shigelloides 302-73. It holds 3 reactions and 4 genes.

- (S)-3-hydroxybutanoyl-CoA(4-) <=> (R)-3-hydroxybutanoyl-CoA(4-) in the cytosol. (S)-3-Hydroxybutanoyl-coa[c] 3-epimerase, encoded by (g.31988.CDS.97 or g.31988.CDS.1104) or (g.31988.CDS.1104 or g.31988.CDS.97).
- crotonoyl-CoA(4-) + H+ + NADH <=> Butanoyl-CoA + NAD+ in the cytosol. acyl-CoA dehydrogenase (butanoyl-CoA) (EC 1.3.1.44, 1.3.1.9, 1.3.99.2), encoded by g.31988.CDS.2544 or g.31988.CDS.809.
- H+ + trans-Hex-2-enoyl-CoA + NADH <=> Hexanoyl-CoA (n-C6:0CoA) + NAD+ in the cytosol. acyl-CoA dehydrogenase (hexanoyl-CoA) (EC 1.3.1.44), encoded by g.31988.CDS.2544.